AGORA2 Enterococcus faecalis B2802: Cell wall biosynthesis
Organism: Enterococcus faecalis B2802
64 reactions and 29 genes.

1. CDP-glycerol polyglycerophosphate glycerophosphotransferase
   N-Acetyl-beta-D-mannosaminyl-1,4-N-acetyl-D- glucosaminyldiphosphoundecaprenol + 45 CDPglycerol ⇌ 45 CMP + 45 H+ + Prenol-45n teichoic acid  (cytosol)
   Genes: SOM_RS15070 and SOM_RS09005

2. D-alanine-polyphosphoribitol ligase
   45 D-alanine + 45 ATP + Prenol-45n teichoic acid → 45 AMP + 45 H2O + 45 Diphosphate + Prenol-45n teichoic acid-alanine substituted  (cytosol)
   Genes: SOM_RS16070 and SOM_RS16085 and SOM_RS16075 and SOM_RS16080

3. Teichoic acid D-alanine substituted export
   Peptidoglycan polymer (n-1 subunits) + Prenol-45n teichoic acid-alanine substituted ⇌ glycerol teichoic acid (n=45), linked, D-ala substituted + Undecaprenyl phosphate  (cytosol)
   Genes: (SOM_RS13860 or SOM_RS15030) and (SOM_RS15035 or SOM_RS13855)

4. UDP-N-acetylglucosamine:undecaprenylphosphate N-acetylglucosamine -1-phosphate transferase, EC 2.7.8.33
   UDP-N-acetyl-alpha-D-glucosamine(2-) + Undecaprenyl phosphate → UMP + Undecaprenyl diphospho N-acetyl-glucosamine  (cytosol)
   Genes: SOM_RS13920

5. Minor teichoic acid synthesis (n=30)
   H2O + 30 UDP-N-acetyl-D-galactosamine(2-) + 30 UDPglucose ⇌ minor teichoic acid (acetylgalactosamine glucose phosphate, n=30) + 30 UDP + 30 UMP  (cytosol)

6. phospho-N-acetylmuramoyl-pentapeptide-transferase (gamma-glutamate), EC 2.7.8.13
   UDP-N-acetylmuramoyl-L-alanyl-gamma-D-glutamyl-L-lysyl-D-alanyl-D-alanine + Undecaprenyl phosphate → Undecaprenyl-diphospho-N-acetylmuramoyl-L-alanyl-gamma-D-glutamyl-L-lysyl-D-alanyl-D-alanine + UMP  (cytosol)
   Genes: SOM_RS07990

7. UDP-N-acetylglucosamine-N-acetylmuramyl-(pentapeptide)pyrophosphoryl-undecaprenol N-acetylglucosamine transferase, EC 2.4.1.227
   Undecaprenyl-diphospho-N-acetylmuramoyl-L-alanyl-gamma-D-glutamyl-L-lysyl-D-alanyl-D-alanine + UDP-N-acetyl-alpha-D-glucosamine(2-) → H+ + Undecaprenyl-diphospho-N-acetylmuramoyl-(N-acetylglucosamine)-L-alanyl-gamma-D-glutamyl-L-lysyl-D-alanyl-D-alanine + UDP  (cytosol)
   Genes: SOM_RS08000

8. glutamine synthetase (uaaGgla), EC 6.3.1.2
   ATP + Ammonium + Undecaprenyl-diphospho-N-acetylmuramoyl-(N-acetylglucosamine)-L-alanyl-gamma-D-glutamyl-L-lysyl-D-alanyl-D-alanine → ADP + H+ + phosphate + Undecaprenyl-diphospho-N-acetylmuramoyl-(N-acetylglucosamine)-L-alanyl-D-isoglutaminyl-L-lysyl-D-alanyl-D-alanine  (cytosol)
   Genes: SOM_RS13745

9. phospho-N-acetylmuramoyl-pentapeptide-transferase (meso-2,6-diaminopimelate), EC 2.7.8.13
   Undecaprenyl phosphate + UDP-N-acetylmuramoyl-L-alanyl-D-glutamyl-meso-2,6-diaminopimeloyl-D-alanyl-D-alanine → Undecaprenyl-diphospho-N-acetylmuramoyl-L-alanyl-D-glutamyl-meso-2,6-diaminopimeloyl-D-alanyl-D-alanine + UMP  (cytosol)
   Genes: SOM_RS07990

10. UDP-N-acetylglucosamine-N-acetylmuramyl-(pentapeptide)pyrophosphoryl-undecaprenol N-acetylglucosamine transferase, EC 2.4.1.227
   UDP-N-acetyl-alpha-D-glucosamine(2-) + Undecaprenyl-diphospho-N-acetylmuramoyl-L-alanyl-D-glutamyl-meso-2,6-diaminopimeloyl-D-alanyl-D-alanine → H+ + Undecaprenyl-diphospho-N-acetylmuramoyl-(N-acetylglucosamine)-L-ala-D-glu-meso-2,6-diaminopimeloyl-D-ala-D-ala + UDP  (cytosol)
   Genes: SOM_RS08000

11. glutamine synthetase (uaagmda), EC 6.3.1.2
   ATP + Ammonium + Undecaprenyl-diphospho-N-acetylmuramoyl-(N-acetylglucosamine)-L-ala-D-glu-meso-2,6-diaminopimeloyl-D-ala-D-ala → ADP + H+ + phosphate + Undecaprenyl-diphospho-N-acetylmuramoyl-(N-acetylglucosamine)-L-alanyl-D-glutaminyl-meso-2,6-diaminopimeloyl-D-alanyl-D-alanine  (cytosol)
   Genes: SOM_RS13745

12. Peptidoglycan subunit synthesis
   Peptidoglycan polymer (n-1 subunits) + H+ + Undecaprenyl-diphospho-N-acetylmuramoyl-(N-acetylglucosamine)-L-ala-D-glu-meso-2,6-diaminopimeloyl-D-ala-D-ala → Peptidoglycan polymer (n subunits) + CO2 + Undecaprenyl diphosphate  (cytosol)
   Genes: SOM_RS11735 or SOM_RS06520 or SOM_RS08885

13. undecaprenyl-diphosphatase, EC 3.6.1.27
   H2O + Undecaprenyl diphosphate → H+ + phosphate + Undecaprenyl phosphate  (cytosol)
   Genes: SOM_RS14810

14. Teichoic acid glucose substituted export
   Peptidoglycan polymer (n-1 subunits) + Prenol-45n teichoic acid-glucose substituted ⇌ glycerol teichoic acid (n=45), linked, glucose substituted + Undecaprenyl phosphate  (cytosol)
   Genes: (SOM_RS15030 or SOM_RS13860) and (SOM_RS15035 or SOM_RS13855)

15. Teichoic acid unsubstituted export
   Peptidoglycan polymer (n-1 subunits) + Prenol-45n teichoic acid ⇌ glycerol teichoic acid (n=45), linked, unsubstituted + Undecaprenyl phosphate  (cytosol)
   Genes: (SOM_RS13860 or SOM_RS15030) and (SOM_RS13855 or SOM_RS15035)

16. Polyglycerol-phosphate alpha-glucosyltransferase
   Prenol-45n teichoic acid + 45 UDPglucose ⇌ 45 H+ + Prenol-45n teichoic acid-glucose substituted + 45 UDP  (cytosol)

17. Ethanolamine ammonia-lyase, EC 4.3.1.7
   Ethanolamine → Acetaldehyde + Ammonium  (cytosol)
   Genes: SOM_RS11210 or SOM_RS11205

18. glucosamine-1-phosphate N-acetyltransferase, EC 2.3.1.157
   Acetyl-CoA + D-Glucosamine 1-phosphate → N-Acetyl-D-glucosamine 1-phosphate + CoA + H+  (cytosol)
   Genes: 1157390.3.77_5_4.peg

19. glutamine synthetase (uaaAgld), EC 6.3.1.2
   ATP + Ammonium + Undecaprenyl-diphospho-N-acetylmuramoyl-(N-acetylglucosamine)-L-alanyl-D-glutamyl-L-lysyl-D-alanyl-D-alanine → ADP + H+ + phosphate + Undecaprenyl-diphospho-N-acetylmuramoyl-(N-acetylglucosamine)-L-alanyl-D-glutaminyl-L-lysyl-D-alanyl-D-alanine  (cytosol)
   Genes: SOM_RS13745

20. Hexadecanoyl(palmitoyl)-glycerol-3-phosphate O-acyltransferase
   Glycerol 3-phosphate + fa6coa,Iso-C16:0 CoA Isohexadecanoyl-CoA ⇌ 1-hexadecanoyl-sn-glycerol 3-phosphate + CoA  (cytosol)
   Genes: SOM_RS11265 and SOM_RS18350

21. isoheptadecanoyl-UDP-glucosyltransferase (monoglucosyl)
   1,2-Diisoheptadecanoyl-sn-glycerol + UDPglucose ⇌ H+ + Monoglucosyl-1,2 diisoheptadecanoylglycerol + UDP  (cytosol)

22. isoheptadecanoyl-UDP-glucosyltransferase (diglucosyl)
   Monoglucosyl-1,2 diisoheptadecanoylglycerol + UDPglucose ⇌ Diglucosyl-1,2 diisoheptadecanoylglycerol + H+ + UDP  (cytosol)

23. isoheptadecanoyl-lipoteichoic acid synthesis (n=24), linked, unsubstituted, EC 2.7.8.12
   24 CDPglycerol + Diglucosyl-1,2 diisoheptadecanoylglycerol ⇌ 24 CMP + 24 H+ + Isoheptadecanoyllipoteichoic acid (n=24), linked, unsubstituted  (cytosol)
   Genes: SOM_RS15070

24. Isoheptadecanoyl-lipoteichoic acid synthesis n=24 linked glucose substituted
   Isoheptadecanoyllipoteichoic acid (n=24), linked, unsubstituted + 24 UDPglucose ⇌ 24 H+ + Isoheptadecanoyllipoteichoic acid (n=24), linked, glucose substituted + 24 UDP  (cytosol)

25. Isoheptadecanoyl-lipoteichoic acid synthesis n=24 unlinked D-alanine substituted
   24 D-alanine + 24 ATP + Isoheptadecanoyllipoteichoic acid (n=24), linked, unsubstituted → 24 AMP + 24 H2O + Isoheptadecanoyllipoteichoic acid (n=24), linked, D-alanine substituted + 24 Diphosphate  (cytosol)
   Genes: SOM_RS16070

26. isoheptadecanoyl-lipoteichoic acid synthesis (n=24), linked, N-acetylglucosamine substituted, EC 2.7.8.-
   Isoheptadecanoyllipoteichoic acid (n=24), linked, unsubstituted + 24 UDP-N-acetyl-alpha-D-glucosamine(2-) ⇌ 24 H+ + Isoheptadecanoyllipoteichoic acid (n=24), linked, N-acetyl-D-glucosamine + 24 UDP  (cytosol)
   Genes: SOM_RS13920

27. phosphoglucosamine mutase, EC 5.4.2.10
   D-Glucosamine 1-phosphate ⇌ D-Glucosamine 6-phosphate  (cytosol)
   Genes: 1157390.3.2153_3.peg

28. Stearoyl-glycerol-3-phosphate O-acyltransferase
   Glycerol 3-phosphate + Stearoyl-CoA (n-C18:0CoA) → 1-octadecanoyl-sn-glycerol 3-phosphate + CoA  (cytosol)
   Genes: SOM_RS11265 and SOM_RS18350

29. Stearoyl-UDP-glucosyltransferase monoglucosyl
   1,2-Diacyl-sn-glycerol (dioctadecanoyl, n-C18:0) + UDPglucose → H+ + Monoglucosyl-1,2 distearoylglycerol + UDP  (cytosol)

30. Stearoyl-UDP-glucosyltransferase diglucosyl
   Monoglucosyl-1,2 distearoylglycerol + UDPglucose → Diglucosyl-1,2 distearoylglycerol + H+ + UDP  (cytosol)

31. stearoyl-lipoteichoic acid synthesis (n=24), linked, unsubstituted, EC 2.7.8.12
   24 CDPglycerol + Diglucosyl-1,2 distearoylglycerol ⇌ 24 CMP + 24 H+ + Stearoyllipoteichoic acid (n=24), linked, unsubstituted  (cytosol)
   Genes: SOM_RS15070

32. Stearoyl-lipoteichoic acsd synthesis n=24 linked glucose substituted
   Stearoyllipoteichoic acid (n=24), linked, unsubstituted + 24 UDPglucose ⇌ 24 H+ + Stearoyllipoteichoic acid (n=24), linked, glucose substituted + 24 UDP  (cytosol)

33. Stearoyl-lipoteichoic acid synthesis n=24 unlinked D-alanine substituted
   24 D-alanine + 24 ATP + Stearoyllipoteichoic acid (n=24), linked, unsubstituted → 24 AMP + 24 H2O + 24 Diphosphate + Stearoyllipoteichoic acid (n=24), linked, D-alanine substituted  (cytosol)
   Genes: SOM_RS16070

34. stearoyl-lipoteichoic acid synthesis (n=24), linked, N-acetylglucosamine substituted, EC 2.7.8.-
   Stearoyllipoteichoic acid (n=24), linked, unsubstituted + 24 UDP-N-acetyl-alpha-D-glucosamine(2-) ⇌ 24 H+ + Stearoyllipoteichoic acid (n=24), linked, N-acetyl-D-glucosamine + 24 UDP  (cytosol)
   Genes: SOM_RS13920

35. Tetradecanoyl-CoA(myristoyl)-glycerol-3-phosphate O-acyltransferase
   Glycerol 3-phosphate + Tetradecanoyl-CoA (n-C14:0CoA) ⇌ 1-tetradecanoyl-sn-glycerol 3-phosphate + CoA  (cytosol)
   Genes: SOM_RS11265 and SOM_RS18350

36. DTDP-4-Dehydrorhamnose 3, 5-Epimerase, EC 5.1.3.13
   dTDP-4-dehydro-6-deoxy-alpha-D-glucose(2-) → dTDP-4-dehydro-6-deoxy-L-mannose(2-)  (cytosol)
   Genes: SOM_RS13895

37. myristoyl-lipoteichoic acid synthesis (n=24), linked, unsubstituted, EC 2.7.8.12
   24 CDPglycerol + Diglucosyl-1,2 dimyristoylglycerol ⇌ 24 CMP + 24 H+ + Myristoyllipoteichoic acid (n=24), linked, unsubstituted  (cytosol)
   Genes: SOM_RS15070

38. Myristoyl-lipoteichoic acid synthesis n=24 unlinked D-alanine substituted
   24 D-alanine + 24 ATP + Myristoyllipoteichoic acid (n=24), linked, unsubstituted → 24 AMP + 24 H2O + Myristoyllipoteichoic acid (n=24), linked, D-alanine substituted + 24 Diphosphate  (cytosol)
   Genes: SOM_RS16070

39. myristoyl-lipoteichoic acid synthesis (n=24), linked, N-acetylglucosamine substituted, EC 2.7.8.-
   Myristoyllipoteichoic acid (n=24), linked, unsubstituted + 24 UDP-N-acetyl-alpha-D-glucosamine(2-) ⇌ 24 H+ + Myristoyllipoteichoic acid (n=24), linked, N-acetyl-D-glucosamine + 24 UDP  (cytosol)
   Genes: SOM_RS13920

40. palmitoyl-lipoteichoic acid synthesis (n=24), linked, unsubstituted, EC 2.7.8.12
   24 CDPglycerol + Diglucosyl-1,2 dipalmitoylglycerol ⇌ 24 CMP + 24 H+ + Palmitoyllipoteichoic acid (n=24), linked, unsubstituted  (cytosol)
   Genes: SOM_RS15070

41. Palmitoyl-lipoteichoic acid synthesis n=24 unlinked D-alanine substituted
   24 D-alanine + 24 ATP + Palmitoyllipoteichoic acid (n=24), linked, unsubstituted → 24 AMP + 24 H2O + Palmitoyllipoteichoic acid (n=24), linked, D-alanine substituted + 24 Diphosphate  (cytosol)
   Genes: SOM_RS16070

42. palmitoyl-lipoteichoic acid synthesis (n=24), linked, N-acetylglucosamine substituted, EC 2.7.8.-
   Palmitoyllipoteichoic acid (n=24), linked, unsubstituted + 24 UDP-N-acetyl-alpha-D-glucosamine(2-) ⇌ 24 H+ + Palmitoyllipoteichoic acid (n=24), linked, N-acetyl-D-glucosamine + 24 UDP  (cytosol)
   Genes: SOM_RS13920

43. anteisopentadecanoyl-lipoteichoic acid synthesis (n=24), linked, unsubstituted, EC 2.7.8.12
   24 CDPglycerol + Diglucosyl-1,2 dianteisopentadecanoylglycerol ⇌ Anteisopentadecanoyllipoteichoic acid (n=24), linked, unsubstituted + 24 CMP + 24 H+  (cytosol)
   Genes: SOM_RS15070

44. Anteisopentadecanoyl-lipoteichoic acid synthesis n=24 unlinked D-alanine substituted
   Anteisopentadecanoyllipoteichoic acid (n=24), linked, unsubstituted + 24 D-alanine + 24 ATP → Anteisopentadecanoyllipoteichoic acid (n=24), linked, D-alanine substituted + 24 AMP + 24 H2O + 24 Diphosphate  (cytosol)
   Genes: SOM_RS16070

45. anteisopentadecanoyl-lipoteichoic acid synthesis (n=24), linked, N-acetylglucosamine substituted, EC 2.7.8.-
   Anteisopentadecanoyllipoteichoic acid (n=24), linked, unsubstituted + 24 UDP-N-acetyl-alpha-D-glucosamine(2-) ⇌ Anteisopentadecanoyllipoteichoic acid (n=24), linked, N-acetyl-D-glucosamine + 24 H+ + 24 UDP  (cytosol)
   Genes: SOM_RS13920

46. anteisoheptadecanoyl-lipoteichoic acid synthesis (n=24), linked, unsubstituted, EC 2.7.8.12
   24 CDPglycerol + Diglucosyl-1,2 dianteisoheptadecanoylglycerol ⇌ Anteisoheptadecanoyllipoteichoic acid (n=24), linked, unsubstituted + 24 CMP + 24 H+  (cytosol)
   Genes: SOM_RS15070

47. Anteisoheptadecanoyl-lipoteichoic acid synthesis n=24 linked glucose substituted
   Anteisoheptadecanoyllipoteichoic acid (n=24), linked, unsubstituted + 24 UDPglucose ⇌ Anteisoheptadecanoyllipoteichoic acid (n=24), linked, glucose substituted + 24 H+ + 24 UDP  (cytosol)

48. Anteisoheptadecanoyl-lipoteichoic acid synthesis n=24 unlinked D-alanine substituted
   Anteisoheptadecanoyllipoteichoic acid (n=24), linked, unsubstituted + 24 D-alanine + 24 ATP → Anteisoheptadecanoyllipoteichoic acid (n=24), linked, D-alanine substituted + 24 AMP + 24 H2O + 24 Diphosphate  (cytosol)
   Genes: SOM_RS16070

49. anteisoheptadecanoyl-lipoteichoic acid synthesis (n=24), linked, N-acetylglucosamine substituted, EC 2.7.8.-
   Anteisoheptadecanoyllipoteichoic acid (n=24), linked, unsubstituted + 24 UDP-N-acetyl-alpha-D-glucosamine(2-) ⇌ Anteisoheptadecanoyllipoteichoic acid (n=24), linked, N-acetyl-D-glucosamine + 24 H+ + 24 UDP  (cytosol)
   Genes: SOM_RS13920

50. isotetradecanoyl-lipoteichoic acid synthesis (n=24), linked, unsubstituted, EC 2.7.8.12
   24 CDPglycerol + Diglucosyl-1,2 diisotetradecanoylglycerol ⇌ 24 CMP + 24 H+ + Isotetradecanoyllipoteichoic acid (n=24), linked, unsubstituted  (cytosol)
   Genes: SOM_RS15070

51. Isotetradecanoyl-lipoteichoic acid synthesis n=24 unlinked D-alanine substituted
   24 D-alanine + 24 ATP + Isotetradecanoyllipoteichoic acid (n=24), linked, unsubstituted → 24 AMP + 24 H2O + Isotetradecanoyllipoteichoic acid (n=24), linked, D-alanine substituted + 24 Diphosphate  (cytosol)
   Genes: SOM_RS16070

52. isotetradecanoyl-lipoteichoic acid synthesis (n=24), linked, N-acetylglucosamine substituted, EC 2.7.8.-
   Isotetradecanoyllipoteichoic acid (n=24), linked, unsubstituted + 24 UDP-N-acetyl-alpha-D-glucosamine(2-) ⇌ 24 H+ + Isotetradecanoyllipoteichoic acid (n=24), linked, N-acetyl-D-glucosamine + 24 UDP  (cytosol)
   Genes: SOM_RS13920

53. isopentadecanoyl-lipoteichoic acid synthesis (n=24), linked, unsubstituted, EC 2.7.8.12
   24 CDPglycerol + Diglucosyl-1,2 diisopentadecanoylglycerol ⇌ 24 CMP + 24 H+ + Isopentadecanoyllipoteichoic acid (n=24), linked, unsubstituted  (cytosol)
   Genes: SOM_RS15070

54. Isopentadecanoyl-lipoteichoic acid synthesis n=24 unlinked D-alanine substituted
   24 D-alanine + 24 ATP + Isopentadecanoyllipoteichoic acid (n=24), linked, unsubstituted → 24 AMP + 24 H2O + Isopentadecanoyllipoteichoic acid (n=24), linked, D-alanine substituted + 24 Diphosphate  (cytosol)
   Genes: SOM_RS16070

55. isopentadecanoyl-lipoteichoic acid synthesis (n=24), linked, N-acetylglucosamine substituted, EC 2.7.8.-
   Isopentadecanoyllipoteichoic acid (n=24), linked, unsubstituted + 24 UDP-N-acetyl-alpha-D-glucosamine(2-) ⇌ 24 H+ + Isopentadecanoyllipoteichoic acid (n=24), linked, N-acetyl-D-glucosamine + 24 UDP  (cytosol)
   Genes: SOM_RS13920

56. isohexadecanoyl-lipoteichoic acid synthesis (n=24), linked, unsubstituted, EC 2.7.8.12
   24 CDPglycerol + Diglucosyl-1,2 diisohexadecanoylglycerol ⇌ 24 CMP + 24 H+ + Isohexadecanoyllipoteichoic acid (n=24), linked, unsubstituted  (cytosol)
   Genes: SOM_RS15070

57. Isohexadecanoyl-lipoteichoic acid synthesis n=24 unlinked D-alanine substituted
   24 D-alanine + 24 ATP + Isohexadecanoyllipoteichoic acid (n=24), linked, unsubstituted → 24 AMP + 24 H2O + Isohexadecanoyllipoteichoic acid (n=24), linked, D-alanine substituted + 24 Diphosphate  (cytosol)
   Genes: SOM_RS16070

58. isohexadecanoyl-lipoteichoic acid synthesis (n=24), linked, N-acetylglucosamine substituted, EC 2.7.8.-
   Isohexadecanoyllipoteichoic acid (n=24), linked, unsubstituted + 24 UDP-N-acetyl-alpha-D-glucosamine(2-) ⇌ 24 H+ + Isohexadecanoyllipoteichoic acid (n=24), linked, N-acetyl-D-glucosamine + 24 UDP  (cytosol)
   Genes: SOM_RS13920

59. UDP-N-acetylenolpyruvoylglucosamine reductase, EC 1.1.1.158
   H+ + NADPH + UDP-N-acetyl-3-O-(1-carboxyvinyl)-D-glucosamine → NADP+ + UDP-N-acetylmuramate  (cytosol)
   Genes: SOM_RS16015

60. UDP-N-acetylmuramoyl-L-alanine synthetase, EC 6.3.2.8
   L-alanine + ATP + UDP-N-acetylmuramate → ADP + H+ + phosphate + UDP-N-acetylmuramoyl-L-alanine  (cytosol)
   Genes: SOM_RS12520

61. UDP-N-acetylmuramoyl-L-alanyl-D-glutamate synthetase, EC 6.3.2.9
   ATP + D-Glutamate + UDP-N-acetylmuramoyl-L-alanine → ADP + H+ + phosphate + UDP-N-acetylmuramoyl-L-alanyl-D-glutamate  (cytosol)
   Genes: SOM_RS07995

62. UDP-N-acetylmuramoyl-L-alanyl-D-glutamyl-meso-2,6-diaminopimelate synthetase, EC 6.3.2.13
   meso-2,6-Diaminoheptanedioate + ATP + UDP-N-acetylmuramoyl-L-alanyl-D-glutamate → ADP + H+ + phosphate + UDP-N-acetylmuramoyl-L-alanyl-D-gamma-glutamyl-meso-2,6-diaminopimelate  (cytosol)

63. UDP-N-acetylmuramoyl-L-alanyl-D-glutamyl-meso-2,6-diaminopimeloyl-D-alanyl-D-alanine synthetase, EC 6.3.2.15
   D-Alanyl-D-alanine + ATP + UDP-N-acetylmuramoyl-L-alanyl-D-gamma-glutamyl-meso-2,6-diaminopimelate → ADP + H+ + phosphate + UDP-N-acetylmuramoyl-L-alanyl-D-glutamyl-meso-2,6-diaminopimeloyl-D-alanyl-D-alanine  (cytosol)

64. Undecaprenyl diphosphate synthase, EC 2.5.1.31
   Farnesyl diphosphate + 8 Isopentenyl diphosphate → 8 Diphosphate + Undecaprenyl diphosphate  (cytosol)
   Genes: SOM_RS15080